Fatty Acid Degradation in Gardnerella vaginalis
Subsystem of 2702.96 (emmamglass/bacterialvaginosis_interactions), a genome-scale metabolic model of Gardnerella vaginalis. It holds 3 reactions and 5 genes.
The model file names no subsystems; reactions are grouped by the subsystem or pathway that their identifiers have in BiGG, VMH, KEGG or MetaCyc, so a group may be only a fragment of its pathway.
The model names genes by KEGG entries, such as std:SPPN_10495. These are probably homologs, not this organism's own genes.

reaction | equation | compartment | EC | gene rule | PMID
primary_alcohol:NAD+ oxidoreductase | 1-Alcohol + NAD <-> RCHO + NADH + H+ | cytosol | 1.1.1.1, 1.1.1.71 | std:SPPN_10495 or mdx:BTO20_12475 or sij:SCIP_0189 or gvg:HMPREF0421_20841 | -
Acetyl-Coa C-Acyltransferase, Putative / 3-Ketoacyl-Coa Thiolase, Putative | 2 Acetyl-CoA <-> CoA + Acetoacetyl-CoA | cytosol | 2.3.1.9 | sij:SCIP_0384 | -
Palmitaldehyde:NAD+ oxidoreductase | H2O + NAD + Hexadecanal <-> NADH + 2 H+ + Palmitate | cytosol | 1.2.1.48 | - | -

Genes: std:SPPN_10495, mdx:BTO20_12475, sij:SCIP_0189, gvg:HMPREF0421_20841, sij:SCIP_0384